One subsystem of Path2Models BMID000000141170, a genome-scale metabolic model of Vibrio parahaemolyticus serotype O3:K6 (strain RIMD 2210633): 29 reactions and 37 genes.
The model assigns no subsystems; reactions are grouped by the KEGG pathway of their KEGG reaction, so a group may be only a fragment of its pathway. Arrows are two-way because the pipeline did not curate directions.

reaction | equation | compartment | EC | gene rule | PMID
CDP-diacylglycerol:L-serine 3-phosphatidyltransferase | H(+) + CMP + 3-sn-phosphatidyl-L-serine <=> a CDP-diacylglycerol + L-serine | intracellular | 2.7.8.8 | pssA [VP2934] or MetaCyc_GHK4_3057_MONOMER | -
CTP:phosphatidate cytidyltransferase | H(+) + diphosphate(3-) + a CDP-diacylglycerol <=> H(+) + a 1,2-diacylglycerol-3-phosphate + CTP(3-) | intracellular | 2.7.7.41 | VP_RS11225 [VP2313] or MetaCyc_GHK4_2370_MONOMER | -
acyl-CoA:1-acyl-sn-glycerol-3-phosphate 2-O-acyltransferase | a 1,2-diacylglycerol-3-phosphate + CoA <=> 1-acyl-sn-glycerol 3-phosphate + acyl-CoA | intracellular | 2.3.1.51 | VP_RS13035 [VP2657] or MetaCyc_GHK4_2746_MONOMER | -
acyl-CoA:sn-glycerol-3-phosphate 1-O-acyltransferase | CoA + 1-acyl-sn-glycerol 3-phosphate <=> acyl-CoA + sn-glycerol 3-phosphate(2-) | intracellular | 2.3.1.15 | plsY [VP0410] or plsX [VP2057] or plsB [VP2947] or MetaCyc_GHK4_422_MONOMER or MetaCyc_GHK4_2112_MONOMER or MetaCyc_GHK4_3077_MONOMER | -
sn-Glycero-3-phosphoethanolamine glycerophosphohydrolase | H2O + sn-glycero-3-phosphoethanolamine zwitterion <=> H(+) + ethanolamine + sn-glycerol 3-phosphate(2-) | intracellular | 3.1.4.2, 3.1.4.46 | glpQ [VP2381] or VP_RS15985 [VPA0146] | -
L-1-phosphatidylethanolamine:L-serine phosphatidyltransferase | ethanolamine + 3-sn-phosphatidyl-L-serine <=> sn-glycero-3-phosphoethanolamine zwitterion + L-serine | intracellular | 2.7.8.29 | asd [VP2825] | -
Phosphatidylethanolamine 2-acylhydrolase | H2O + sn-glycero-3-phosphoethanolamine zwitterion <=> H(+) + fatty acid anion + 1-acyl-sn-glycero-3-phosphoethanolamine | intracellular | 3.1.1.4 | VP_RS06115 [VP1260] or VP_RS18950 [VPA0788] | -
Phosphatidylcholine 1-acylhydrolase | H(+) + 2-acylglycerophosphocholine + fatty acid anion <=> H(+) + a 1,2-diacyl-sn-glycero-3-phosphocholine + H2O | intracellular | 3.1.1.32 | VP_RS06115 [VP1260] or VP_RS18950 [VPA0788] or MetaCyc_GHK4_4021_MONOMER | -
Phosphatidylcholine 2-acylhydrolase | H(+) + fatty acid anion + 1-acylglycerophosphocholine <=> H(+) + a 1,2-diacyl-sn-glycero-3-phosphocholine + H2O | intracellular | 3.1.1.4 | VP_RS06115 [VP1260] or VP_RS18950 [VPA0788] | -
Phosphatidylcholine cholinephosphohydrolase | H(+) + choline phosphate + 1,2-diacyl-sn-glycerol <=> a 1,2-diacyl-sn-glycero-3-phosphocholine + H2O | intracellular | 3.1.4.3 | MetaCyc_GHK4_1147_MONOMER | -
Phosphatidylcholine phosphatidohydrolase | H(+) + a 1,2-diacylglycerol-3-phosphate + choline <=> a 1,2-diacyl-sn-glycero-3-phosphocholine + H2O | intracellular | 3.1.4.4 | - | -
Phosphatidylserine 1-acylhydrolase | H2O + 3-sn-phosphatidyl-L-serine <=> 2-acyl-sn-glycero-3-phosphoserine + fatty acid anion | intracellular | 3.1.1.32 | VP_RS06115 [VP1260] or VP_RS18950 [VPA0788] | -
Phosphatidylethanolamine 1-acylhydrolase | H2O + sn-glycero-3-phosphoethanolamine zwitterion <=> H(+) + fatty acid anion + 2-acyl-sn-glycero-3-phosphoethanolamine | intracellular | 3.1.1.32 | VP_RS06115 [VP1260] or VP_RS18950 [VPA0788] | -
1-Acyl-sn-glycero-3-phosphoethanolamine aldehydohydrolase | H2O + 1-acyl-sn-glycero-3-phosphoethanolamine <=> H(+) + sn-glycero-3-phosphoethanolamine zwitterion + fatty acid anion | intracellular | 3.1.1.5 | VP_RS14720 [VP2974] | -
L-2-Lysophosphatidylethanolamine aldehydohydrolase | H2O + 2-acyl-sn-glycero-3-phosphoethanolamine <=> sn-glycero-3-phosphoethanolamine zwitterion + fatty acid anion | intracellular | 3.1.1.5 | VP_RS14720 [VP2974] | -
R02744 | H2O + 2-acylglycerophosphocholine <=> H(+) + L-alpha-glycerophosphocholine + fatty acid anion | intracellular | 3.1.1.5 | VP_RS14720 [VP2974] or MetaCyc_GHK4_3104_MONOMER | -
1-Acyl-sn-glycero-3-phosphocholine acylhydrolase | H2O + 1-acylglycerophosphocholine <=> L-alpha-glycerophosphocholine + fatty acid anion | intracellular | 3.1.1.4, 3.1.1.5 | VP_RS14720 [VP2974] | -
sn-Glycero-3-phosphocholine glycerophosphohydrolase | H2O + L-alpha-glycerophosphocholine <=> H(+) + sn-glycerol 3-phosphate(2-) + choline | intracellular | 3.1.4.2, 3.1.4.46 | glpQ [VP2381] or VP_RS15985 [VPA0146] | -
sn-Glycerol-3-phosphate:NAD+ 2-oxidoreductase | H(+) + NADH(2-) + glycerone phosphate <=> sn-glycerol 3-phosphate(2-) + NAD(+) | intracellular | 1.1.1.261, 1.1.1.8, 1.1.1.94 | gpsA [VP2832] | -
sn-Glycerol-3-phosphate:NADP+ 2-oxidoreductase | H(+) + NADPH + glycerone phosphate <=> NADP(+) + sn-glycerol 3-phosphate(2-) | intracellular | 1.1.1.261, 1.1.1.94 | gpsA [VP2832] or MetaCyc_GHK4_2939_MONOMER | -
sn-Glycerol-3-phosphate:(acceptor) 2-oxidoreductase | H(+) + sn-glycerol 3-phosphate(2-) + FAD <=> H(+) + FADH2 + glycerone phosphate | intracellular | 1.1.5.3, 1.1.99.5 | glpD [VP2388] | -
Phosphatidylglycerophosphate phosphohydrolase | H2O + 3-(3-sn-phosphatidyl)-sn-glycerol 1-phosphate <=> sn-glycerol 3-phosphate(2-) + phosphate | intracellular | 3.1.3.27 | pgpA [VP0685] or VP_RS15870 [VPA0129] or MetaCyc_GHK4_3352_MONOMER or MetaCyc_GHK4_704_MONOMER | -
CDP-diacylglycerol:sn-glycerol-3-phosphate 3-phosphatidyltransferase | H(+) + CMP + 3-(3-sn-phosphatidyl)-sn-glycerol 1-phosphate <=> a CDP-diacylglycerol + sn-glycerol 3-phosphate(2-) | intracellular | 2.7.8.5 | pgsA [VP1943] or MetaCyc_GHK4_1998_MONOMER | -
CDP-diacylglycerol:phosphatidylglycerol 3-phosphatidyltransferase | H(+) + CMP + a cardiolipin <=> a CDP-diacylglycerol + sn-glycerol 3-phosphate(2-) | intracellular | 2.7.8.-, 2.7.8.5 | cls [VP1183] or MetaCyc_GHK4_1232_MONOMER | -
R07390 | alditol + a cardiolipin <=> 2 sn-glycerol 3-phosphate(2-) | intracellular | 2.7.8.- | cls [VP1183] or MetaCyc_GHK4_1232_MONOMER | -
Phsophatidyl-L-serine carboxy-lyase | H(+) + 3-sn-phosphatidyl-L-serine <=> CO(2) + sn-glycero-3-phosphoethanolamine zwitterion | intracellular | 4.1.1.65 | asd [VP2825] or MetaCyc_GHK4_2932_MONOMER | -
ATP:1,2-diacylglycerol 3-phosphotransferase | H(+) + a 1,2-diacylglycerol-3-phosphate + ADP <=> ATP + 1,2-diacyl-sn-glycerol | intracellular | 2.7.1.107 | VP_RS00955 [VP0195] or VP_RS21295 [VPA1279] or MetaCyc_GHK4_4519_MONOMER or MetaCyc_GHK4_206_MONOMER | -
1,2-diacyl-sn-glycerol 3-phosphate phosphohydrolase | 1,2-diacyl-sn-glycerol + phosphate <=> a 1,2-diacylglycerol-3-phosphate + H2O | intracellular | 3.1.3.4, 3.1.3.81 | VP_RS00955 [VP0195] or VP_RS21295 [VPA1279] | -
CTP:1,2-diacyl-sn-glycerol 3-phosphotransferase | H(+) + a 1,2-diacylglycerol-3-phosphate + CDP <=> 1,2-diacyl-sn-glycerol + CTP(3-) | intracellular | 2.7.1.174 | VP_RS00955 [VP0195] or VP_RS21295 [VPA1279] | -

Genes: pssA, MetaCyc_GHK4_3057_MONOMER, VP_RS13035, MetaCyc_GHK4_2746_MONOMER, plsY, plsX, plsB, MetaCyc_GHK4_422_MONOMER, MetaCyc_GHK4_2112_MONOMER, MetaCyc_GHK4_3077_MONOMER, VP_RS00955, VP_RS21295, MetaCyc_GHK4_4519_MONOMER, MetaCyc_GHK4_206_MONOMER, VP_RS06115, VP_RS18950, MetaCyc_GHK4_4021_MONOMER, glpQ, VP_RS15985, gpsA, MetaCyc_GHK4_2939_MONOMER, glpD, pgpA, VP_RS15870, MetaCyc_GHK4_3352_MONOMER, MetaCyc_GHK4_704_MONOMER, VP_RS14720, VP_RS11225, MetaCyc_GHK4_2370_MONOMER, MetaCyc_GHK4_3104_MONOMER, asd, MetaCyc_GHK4_2932_MONOMER, pgsA, MetaCyc_GHK4_1998_MONOMER, cls, MetaCyc_GHK4_1232_MONOMER, MetaCyc_GHK4_1147_MONOMER

Subsystem: Glycerophospholipid metabolism